bin50_IDBA_re-assembly_contigs.fa_assembly.RAST.mdl (vicru93/Community-scale-metabolic-modelling-in-AD): Glutathione metabolism
Organism: an organism or community that the file does not name
3 reactions and 7 genes.
The model file names no subsystems; reactions are grouped by the subsystem or pathway that their identifiers have in BiGG, VMH, KEGG or MetaCyc, so a group may be only a fragment of its pathway.

reaction | equation | compartment | EC | gene rule | PMID
rxn00205_c0: Glutathione:hydrogen-peroxide oxidoreductase | H2O2 + 2 GSH → 2 H2O + Oxidized glutathione | cytosol | 1.11.1.9 | bin50_IDBA_re-assembly_contigs.fa_assembly.RAST.CDS.500 | -
rxn00350_c0: glutathione gamma-glutamylaminopeptidase | H2O + GSH → L-Glutamate + Cys-Gly | cytosol | 2.3.2.2, 3.4.19.13 | - | -
rxn00650_c0: L-cysteinylglycine dipeptidase | H2O + Cys-Gly ⇌ Glycine + L-Cysteine | cytosol | 3.4.11.23, 3.4.11.2, 3.4.11.1, 3.4.13.18, 3.4.13.- | bin50_IDBA_re-assembly_contigs.fa_assembly.RAST.CDS.728_mRNA and bin50_IDBA_re-assembly_contigs.fa_assembly.RAST.CDS.1823 and bin50_IDBA_re-assembly_contigs.fa_assembly.RAST.CDS.475_mRNA and bin50_IDBA_re-assembly_contigs.fa_assembly.RAST.CDS.1823_mRNA and bin50_IDBA_re-assembly_contigs.fa_assembly.RAST.CDS.728 and bin50_IDBA_re-assembly_contigs.fa_assembly.RAST.CDS.475 | -